One subsystem of AGORA 1.03 Rhodococcus rhodochrous ATCC 21198, a genome-scale metabolic model of Rhodococcus rhodochrous ATCC 21198: 18 reactions and 9 genes.

1. Hydrolysis of L-alanyl-L-aspartate
   L-alanyl-L-aspartate + H2O <-> L-alanine + L-aspartate(1-)  (cytosol)
   Genes: (g.214743.CDS.5723 or g.214743.CDS.3927 or g.214743.CDS.3399) or g.214743.CDS.3300 or (g.214743.CDS.2955 or g.214743.CDS.4672 or g.214743.CDS.3778) or (g.214743.CDS.679 or g.214743.CDS.2283)

2. Hydrolysis of L-alanyl-L-glutamine
   L-alanyl-L-glutamine + H2O <-> L-alanine + L-glutamine  (cytosol)
   Genes: (g.214743.CDS.5723 or g.214743.CDS.3927 or g.214743.CDS.3399) or g.214743.CDS.3300 or (g.214743.CDS.3778 or g.214743.CDS.4672 or g.214743.CDS.2955) or (g.214743.CDS.679 or g.214743.CDS.2283)

3. Hydrolysis of L-alanyl-L-glutamate
   L-alanyl-L-glutamate + H2O <-> L-alanine + L-glutamate(1-)  (cytosol)
   Genes: (g.214743.CDS.3399 or g.214743.CDS.3927 or g.214743.CDS.5723) or g.214743.CDS.3300 or (g.214743.CDS.4672 or g.214743.CDS.2955 or g.214743.CDS.3778) or (g.214743.CDS.2283 or g.214743.CDS.679)

4. Hydrolysis of L-alanylglycine
   L-alanylglycine + H2O <-> L-alanine + Glycine  (cytosol)
   Genes: (g.214743.CDS.3399 or g.214743.CDS.3927 or g.214743.CDS.5723) or g.214743.CDS.3300 or (g.214743.CDS.3778 or g.214743.CDS.4672 or g.214743.CDS.2955) or (g.214743.CDS.2283 or g.214743.CDS.679)

5. Hydrolysis of L-alanyl-L-histidine
   L-alanyl-L-histidine + H2O <-> L-alanine + L-histidine  (cytosol)
   Genes: (g.214743.CDS.3927 or g.214743.CDS.3399 or g.214743.CDS.5723) or g.214743.CDS.3300 or (g.214743.CDS.3778 or g.214743.CDS.2955 or g.214743.CDS.4672) or (g.214743.CDS.679 or g.214743.CDS.2283)

6. Hydrolysis of L-alanyl-L-leucine
   L-alanyl-L-leucine + H2O <-> L-alanine + L-leucine  (cytosol)
   Genes: (g.214743.CDS.5723 or g.214743.CDS.3927 or g.214743.CDS.3399) or g.214743.CDS.3300 or (g.214743.CDS.3778 or g.214743.CDS.2955 or g.214743.CDS.4672) or (g.214743.CDS.2283 or g.214743.CDS.679)

7. Hydrolysis of L-alanyl-L-threonine
   L-alanyl-L-threonine + H2O <-> L-alanine + L-threonine  (cytosol)
   Genes: (g.214743.CDS.3927 or g.214743.CDS.3399 or g.214743.CDS.5723) or g.214743.CDS.3300 or (g.214743.CDS.2955 or g.214743.CDS.4672 or g.214743.CDS.3778) or (g.214743.CDS.679 or g.214743.CDS.2283)

8. Hydrolysis of L-methionyl-L-alanine
   H2O + L-methionyl-L-alanine <-> L-alanine + L-methionine  (cytosol)
   Genes: (g.214743.CDS.5723 or g.214743.CDS.3399 or g.214743.CDS.3927) or g.214743.CDS.3300 or (g.214743.CDS.4672 or g.214743.CDS.2955 or g.214743.CDS.3778) or (g.214743.CDS.2283 or g.214743.CDS.679)

9. Hydrolysis of Glycyl-L-methionine
   Glycyl-L-methionine + H2O <-> Glycine + L-methionine  (cytosol)
   Genes: (g.214743.CDS.3927 or g.214743.CDS.3399 or g.214743.CDS.5723) or g.214743.CDS.3300 or (g.214743.CDS.3778 or g.214743.CDS.2955 or g.214743.CDS.4672) or (g.214743.CDS.679 or g.214743.CDS.2283)

10. Hydrolysis of Glycyl-L-asparagine
   Glycyl-L-asparagine + H2O <-> L-asparagine + Glycine  (cytosol)
   Genes: (g.214743.CDS.5723 or g.214743.CDS.3927 or g.214743.CDS.3399) or g.214743.CDS.3300 or (g.214743.CDS.3778 or g.214743.CDS.2955 or g.214743.CDS.4672) or (g.214743.CDS.2283 or g.214743.CDS.679)

11. Hydrolysis of Glycyl-L-aspartate
   Glycyl-L-aspartate + H2O <-> L-aspartate(1-) + Glycine  (cytosol)
   Genes: (g.214743.CDS.3399 or g.214743.CDS.3927 or g.214743.CDS.5723) or g.214743.CDS.3300 or (g.214743.CDS.3778 or g.214743.CDS.4672 or g.214743.CDS.2955) or (g.214743.CDS.679 or g.214743.CDS.2283)

12. Hydrolysis of Glycyl-L-glutamine
   Glycyl-L-glutamine + H2O <-> L-glutamine + Glycine  (cytosol)
   Genes: (g.214743.CDS.5723 or g.214743.CDS.3399 or g.214743.CDS.3927) or g.214743.CDS.3300 or (g.214743.CDS.3778 or g.214743.CDS.2955 or g.214743.CDS.4672) or (g.214743.CDS.679 or g.214743.CDS.2283)

13. Hydrolysis of Glycyl-L-glutamate
   Glycyl-L-glutamate + H2O <-> L-glutamate(1-) + Glycine  (cytosol)
   Genes: (g.214743.CDS.5723 or g.214743.CDS.3399 or g.214743.CDS.3927) or g.214743.CDS.3300 or (g.214743.CDS.3778 or g.214743.CDS.2955 or g.214743.CDS.4672) or (g.214743.CDS.679 or g.214743.CDS.2283)

14. Hydrolysis of Glycylleucine, EC 3.4.11.2
   Glycylleucine + H2O <-> Glycine + L-leucine  (cytosol)
   Genes: (g.214743.CDS.5723 or g.214743.CDS.3399 or g.214743.CDS.3927) or g.214743.CDS.3300 or (g.214743.CDS.3778 or g.214743.CDS.2955 or g.214743.CDS.4672) or (g.214743.CDS.2283 or g.214743.CDS.679)

15. Hydrolysis of Glycylphenylalanine, EC 3.4.11.2, 3.4.13
   Glycylphenylalanine + H2O <-> Glycine + L-phenylalanine  (cytosol)
   Genes: (g.214743.CDS.5723 or g.214743.CDS.3927 or g.214743.CDS.3399) or g.214743.CDS.3300 or (g.214743.CDS.3778 or g.214743.CDS.4672 or g.214743.CDS.2955) or (g.214743.CDS.2283 or g.214743.CDS.679)

16. Hydrolysis of Prolylglycine, EC 3.4.13.18
   Glycylproline + H2O <-> Glycine + L-proline  (cytosol)
   Genes: (g.214743.CDS.3399 or g.214743.CDS.3927 or g.214743.CDS.5723) or g.214743.CDS.3300 or (g.214743.CDS.2955 or g.214743.CDS.4672 or g.214743.CDS.3778) or (g.214743.CDS.679 or g.214743.CDS.2283)

17. Hydrolysis of Glycyl-L-tyrosine
   Glycyl-L-tyrosine + H2O <-> Glycine + L-tyrosine  (cytosol)
   Genes: (g.214743.CDS.5723 or g.214743.CDS.3399 or g.214743.CDS.3927) or g.214743.CDS.3300 or (g.214743.CDS.4672 or g.214743.CDS.2955 or g.214743.CDS.3778) or (g.214743.CDS.2283 or g.214743.CDS.679)

18. Gly-Cys aminopeptidase
   Gly-Cys + H2O -> L-cysteine + Glycine  (cytosol)
   Genes: (g.214743.CDS.5723 or g.214743.CDS.3399 or g.214743.CDS.3927) or g.214743.CDS.3300 or (g.214743.CDS.3778 or g.214743.CDS.4672 or g.214743.CDS.2955) or (g.214743.CDS.2283 or g.214743.CDS.679)

Genes: g.214743.CDS.5723, g.214743.CDS.3927, g.214743.CDS.3399, g.214743.CDS.3300, g.214743.CDS.2955, g.214743.CDS.4672, g.214743.CDS.3778, g.214743.CDS.679, g.214743.CDS.2283

Subsystem: Peptide metabolism